Automatically generated from KEGG database (eljungqvist/eciGEL): Caprolactam degradation
Organism: an organism or community that the file does not name
5 reactions and 3 genes.

- FADH2 + 5-Carboxy-2-pentenoyl-CoA + 6.26681 prot_AKU26919.1 => FAD + Adipyl-CoA in the cytosol. dicarboxylate acyl-coa dehydrogenase (c6:0) (EC 1.3.99.-), encoded by IB49_11270. Included by getKEGGModelForOrganism (using HMMs)
- NADH + H+ + Cyclohexanone + 0.0475887 prot_AKU25230.1 => NAD+ + Cyclohexanol in the cytosol. cyclohexanol:NAD+ oxidoreductase (EC 1.1.1.163, 1.1.1.245), encoded by IB49_00335. Included by getKEGGModelForOrganism (using HMMs)
- NAD+ + Cyclohexanol + 2.12118 prot_AKU25230.1 => NADH + H+ + Cyclohexanone in the cytosol. cyclohexanol:NAD+ oxidoreductase (reversible) (EC 1.1.1.163, 1.1.1.245), encoded by IB49_00335. Included by getKEGGModelForOrganism (using HMMs)
- NADP+ + 6-Hydroxyhexanoic acid + 22.0392 prot_AKU27197.1 => NADPH + H+ + Adipate semialdehyde in the cytosol. 6-Hydroxyhexanoate:NADP+ oxidoreductase (EC 1.1.1.2), encoded by IB49_13225. Included by getKEGGModelForOrganism (using HMMs)
- NADPH + H+ + Adipate semialdehyde + 12.6521 prot_AKU27197.1 => NADP+ + 6-Hydroxyhexanoic acid in the cytosol. 6-Hydroxyhexanoate:NADP+ oxidoreductase (reversible) (EC 1.1.1.2), encoded by IB49_13225. Included by getKEGGModelForOrganism (using HMMs)

Genes: IB49_00335, IB49_13225, IB49_11270